One subsystem of Path2Models BMID000000141797, a genome-scale metabolic model of Streptococcus uberis (strain ATCC BAA-854 / 0140J): 10 reactions and 8 genes.
The model assigns no subsystems; reactions are grouped by the KEGG pathway of their KEGG reaction, so a group may be only a fragment of its pathway. Arrows are two-way because the pipeline did not curate directions.

reaction | equation | compartment | EC | gene rule | PMID
4-Nitrophenyl phosphate phosphohydrolase | H2O + 4-nitrophenyl phosphate <-> H(+) + 4-nitrophenolate + phosphate | intracellular | 3.1.3.1, 3.1.3.2, 3.1.3.41 | SUB1086 | -
Benzoyl phosphate phosphohydrolase | H2O + Benzoyl phosphate <-> 2 H(+) + benzoate + phosphate | intracellular | 3.6.1.7 | SUB0394 | -
Acylamide aminohydrolase | H2O + benzamide <-> NH4(+) + benzoate | intracellular | 3.5.1.13, 3.5.1.4, 3.5.5.1 | SUB1020 or SUB1353 | -
3-hydroxy-5-oxohexanoyl-CoA:acetate CoA-transferase | acetate + 3-hydroxy-5- oxohexanoyl-CoA <-> acetyl-CoA(4-) + 3-hydroxy-5-oxohexanoate | intracellular | 2.8.3.-, 2.8.3.8 | SUB1395 or SUB1396 | -
R07831 | H2O + Dihydrophloroglucinol <-> H(+) + 3-hydroxy-5-oxohexanoate | intracellular | 3.7.1.- | - | -
R07833 | CoA + 3-hydroxy-5- oxohexanoyl-CoA <-> acetyl-CoA(4-) + (S)-3-hydroxybutanoyl-CoA(4-) | intracellular | 2.3.1.- | - | -
(S)-3-Hydroxybutanoyl-CoA hydro-lyase | H2O + crotonoyl-CoA(4-) <-> (S)-3-hydroxybutanoyl-CoA(4-) | intracellular | 4.2.1.-, 4.2.1.116, 4.2.1.17, 4.2.1.55 | MetaCyc_GJ7D_1543_MONOMER or MetaCyc_GJ7D_1840_MONOMER | -
Gallate carboxy-lyase | H(+) + gallate <-> CO(2) + pyrogallol | intracellular | 4.1.1.59 | - | -
1,2,3,5-Tetrahydroxybenzene:1,2,3-trihydroxybenzene hydroxytransferase | pyrogallol + 1,2,3,5-tetrahydroxybenzene <-> phloroglucinol + 1,2,3,5-tetrahydroxybenzene | intracellular | 1.97.1.2 | - | -
dihydrophloroglucinol:NADP+ oxidoreductase | H(+) + phloroglucinol + NADPH <-> Dihydrophloroglucinol + NADP(+) | intracellular | 1.3.1.57 | - | -

Subsystem: Aminobenzoate degradation